Citrate cycle (TCA cycle) in an organism or community that the file does not name
Subsystem of bin34_IDBA_re-assembly_contigs.fa_assembly.RAST.mdl (vicru93/Community-scale-metabolic-modelling-in-AD), a genome-scale metabolic model of an organism or community that the file does not name. It holds 3 reactions and 14 genes.
The model file names no subsystems; reactions are grouped by the subsystem or pathway that their identifiers have in BiGG, VMH, KEGG or MetaCyc, so a group may be only a fragment of its pathway.

1. Pyruvate:carbon-dioxide ligase (ADP-forming) (rxn00250_c0), EC 6.4.1.1
   ATP + Pyruvate + H2CO3 ⇌ ADP + Phosphate + Oxaloacetate + H+  (cytosol)
   Genes: bin34_IDBA_re-assembly_contigs.fa_assembly.RAST.CDS.1973 and bin34_IDBA_re-assembly_contigs.fa_assembly.RAST.CDS.1360 and bin34_IDBA_re-assembly_contigs.fa_assembly.RAST.CDS.1694 and bin34_IDBA_re-assembly_contigs.fa_assembly.RAST.CDS.1360_mRNA and bin34_IDBA_re-assembly_contigs.fa_assembly.RAST.CDS.1973_mRNA and bin34_IDBA_re-assembly_contigs.fa_assembly.RAST.CDS.1694_mRNA

2. (S)-malate:NAD+ oxidoreductase (rxn00248_c0), EC 1.1.1.37, 1.1.1.299
   NAD + L-Malate ⇌ NADH + Oxaloacetate + H+  (cytosol)
   Genes: bin34_IDBA_re-assembly_contigs.fa_assembly.RAST.CDS.1904_mRNA and bin34_IDBA_re-assembly_contigs.fa_assembly.RAST.CDS.1778 and bin34_IDBA_re-assembly_contigs.fa_assembly.RAST.CDS.1778_mRNA and bin34_IDBA_re-assembly_contigs.fa_assembly.RAST.CDS.1904

3. Succinate:CoA ligase (ADP-forming) (rxn00285_c0), EC 6.2.1.5
   ATP + CoA + Succinate ⇌ ADP + Phosphate + Succinyl-CoA  (cytosol)
   Genes: bin34_IDBA_re-assembly_contigs.fa_assembly.RAST.CDS.221 and bin34_IDBA_re-assembly_contigs.fa_assembly.RAST.CDS.222 and bin34_IDBA_re-assembly_contigs.fa_assembly.RAST.CDS.221_mRNA and bin34_IDBA_re-assembly_contigs.fa_assembly.RAST.CDS.222_mRNA

Genes: bin34_IDBA_re-assembly_contigs.fa_assembly.RAST.CDS.1973, bin34_IDBA_re-assembly_contigs.fa_assembly.RAST.CDS.1360, bin34_IDBA_re-assembly_contigs.fa_assembly.RAST.CDS.1694, bin34_IDBA_re-assembly_contigs.fa_assembly.RAST.CDS.1360_mRNA, bin34_IDBA_re-assembly_contigs.fa_assembly.RAST.CDS.1973_mRNA, bin34_IDBA_re-assembly_contigs.fa_assembly.RAST.CDS.1694_mRNA, bin34_IDBA_re-assembly_contigs.fa_assembly.RAST.CDS.1904_mRNA, bin34_IDBA_re-assembly_contigs.fa_assembly.RAST.CDS.1778, bin34_IDBA_re-assembly_contigs.fa_assembly.RAST.CDS.1778_mRNA, bin34_IDBA_re-assembly_contigs.fa_assembly.RAST.CDS.1904, bin34_IDBA_re-assembly_contigs.fa_assembly.RAST.CDS.221, bin34_IDBA_re-assembly_contigs.fa_assembly.RAST.CDS.222, bin34_IDBA_re-assembly_contigs.fa_assembly.RAST.CDS.221_mRNA, bin34_IDBA_re-assembly_contigs.fa_assembly.RAST.CDS.222_mRNA